Intracellular demand in Achromobacter xylosoxidans
Subsystem of Achromobacter xylosoxidans GCA_001276315.1 (cristalzucsd/Achromobacter_xylosoxidans), a genome-scale metabolic model of Achromobacter xylosoxidans. It holds 6 reactions.
The model file names no subsystems; reactions are grouped by the subsystem or pathway that their identifiers have in BiGG, VMH, KEGG or MetaCyc, so a group may be only a fragment of its pathway.

Boundary reactions, cytoplasm, leaves the system: S-Adenosyl-4-methylthio-2-oxobutanoate; 5'-deoxyribose; Oxamate; Aminoacetaldehyde; P-Cresol; (2R,4S)-2-methyl-2,3,3,4-tetrahydroxytetrahydrofuran.